203275.8 (emmamglass/PATHGENN): Exchange and demand reactions
Organism: Tannerella forsythia 92A2
44 reactions.

Boundary reactions, extracellular, both ways: L-Tryptophan; L-Isoleucine; Nicotinamide; L-Arginine; L-Lysine; Fe2+; L-Proline; Pyridoxol; PAN; L-Threonine; BIOT; Folate; L-Histidine; L-Leucine; Co2+; Cl-; Mn2+; Phosphate; L-Tyrosine; Ca2+; Na+; L-Alanine; Riboflavin; L-Valine; Mg; K+; H2O; L-Methionine; L-Asparagine; L-Aspartate; L-Cysteine; L-Glutamine; L-Glutamate; Glycine; L-Phenylalanine; L-Serine; D-Glucose; HYXN.

Boundary reactions, cytosol, both ways: Sulfite; Orotate; Oxaloacetate; L-Serine; Acetate.

Boundary reactions, cytosol, leaves the system: Biomass.